One subsystem of 1121102.3 (emmamglass/ProbioticsAndWomensHealth), a genome-scale metabolic model of Campylobacter ureolyticus DSM 20703: 21 reactions and 20 genes.
The model file names no subsystems; reactions are grouped by the subsystem or pathway that their identifiers have in BiGG, VMH, KEGG or MetaCyc, so a group may be only a fragment of its pathway.
Gene identifiers with a prefix, such as cure:CUREO_1023, appear to be sequence matches in KEGG and can belong to other species.

- N-Acetylornithine + 2-Oxoglutarate ⇌ 2-Acetamido-5-oxopentanoate + L-Glutamate in the cytosol. 2-N-acetyl-L-ornithine:2-oxoglutarate 5-aminotransferase (EC 2.6.1.11), encoded by cure:CUREO_1023.
- Acetyl-CoA + L-Glutamate → N-Acetyl-L-glutamate + CoA + H+ in the cytosol. Amino-Acid N-Acetyltransferase (EC 2.3.1.1), encoded by cure:CUREO_0923 or miz:BAB75_16535 or cure:CUREO_1204 or hth:HTH_0376.
- L-Glutamate + N-Acetylornithine ⇌ Ornithine + N-Acetyl-L-glutamate in the cytosol. 2-N-acetyl-L-ornithine:L-glutamate N-acetyltransferase (EC 2.3.1.35), encoded by cure:CUREO_1204.
- H2O + L-Arginine ⇌ Ornithine + Urea in the cytosol. ARGINASE-RXN (EC 3.5.3.1), encoded by ckp:ckrop_0009.
- Carbamoylphosphate + Ornithine → Phosphate + H+ + Citrulline in the cytosol. Carbamoyl-phosphate:L-ornithine carbamoyltransferase (EC 2.1.3.3), encoded by cure:CUREO_1295.
- Ornithine + H+ → CO2 + Putrescine in the cytosol. Ornithine Decarboxylase (EC 4.1.1.17), encoded by nsh:GXM_10276.
- ATP + N-Acetyl-L-glutamate ⇌ ADP + n-acetylglutamyl-phosphate in the cytosol. ACETYLGLUTKIN-RXN (EC 2.7.2.8), encoded by cure:CUREO_1009.
- n-acetylglutamyl-phosphate + NADPH + H+ ⇌ NADP + Phosphate + 2-Acetamido-5-oxopentanoate in the cytosol. N-Acetyl-G-Glutamyl-Phosphate Reductase, Irreversible, Mitochondrial (EC 1.2.1.38), encoded by cure:CUREO_1472.
- (2S,4R)-2-amino-4-hydroxypentanedioate + 2-Oxoglutarate ⇌ (2R)-2-hydroxy-4-oxopentanedioate + L-Glutamate in the cytosol. L-erythro-4-Hydroxyglutamate:2-oxoglutarate aminotransferase (EC 2.6.1.1, 2.6.1.23), encoded by cure:CUREO_0615.
- Creatinine + H2O + H+ ⇌ N-Methylhydantoin + NH3 in the cytosol. Creatinine iminohydrolase (EC 3.5.4.1, 3.5.4.21), encoded by loki:Lokiarch_40350.
- L-Proline → D-Proline in the cytosol. Proline Racemase (EC 5.1.1.4), encoded by hdi:HDIA_0807.
- N4-Acetylaminobutanal + H2O + NAD ⇌ 4-Acetamidobutanoate + NADH + 2 H+ in the cytosol. N4-Acetylaminobutanal:NAD+ oxidoreductase (EC 1.2.1.3), encoded by cure:CUREO_1291.
- 4-Aminobutanal + H2O + NADP ⇌ GABA + NADPH + 2 H+ in the cytosol. 4-Aminobutyraldehyde:NAD+ oxidoreductase (EC 1.2.1.3), encoded by cure:CUREO_1291.
- H2O + NAD + 4-Aminobutanal ⇌ NADH + 2 H+ + GABA in the cytosol. 1-pyrroline dehydrogenase (EC 1.2.1.-, 1.2.1.19, 1.2.1.3), encoded by cure:CUREO_1291.
- L-Arginine + H+ ⇌ CO2 + Agmatine in the cytosol. ARGDC (EC 4.1.1.19), encoded by cure:CUREO_0617.
- Agmatine + H2O → N-Carbamoylputrescine + NH3 in the cytosol. AGMATINE-DEIMINASE-RXN (EC 3.5.3.12), encoded by cure:CUREO_1194.
- N-Carbamoylputrescine + H2O + 2 H+ → Putrescine + CO2 + NH3 in the cytosol. N-Carbamoylputrescine amidohydrolase (EC 3.5.1.53), encoded by cure:CUREO_1138.
- 4-Hydroxy-2-oxoglutarate + D-Aspartate ⇌ 4-Hydroxy-L-glutamate + Oxaloacetate in the cytosol. D-Aspartate:2-oxoglutarate aminotransferase (EC 2.6.1.21), encoded by cure:CUREO_1075.
- 4-Guanidinobutanamide + H2O → 4-Guanidinobutanoate + NH3 in the cytosol. 4-Guanidinobutanamide amidohydrolase (EC 3.5.1.4), encoded by lagg:B0E33_10030.
- (2S)-2-amino-5-[(3-aminopropyl)amino]pentanoate + H+ → CO2 + Spermidine in the cytosol. carboxyspermidine carboxy-lyase (spermidine-forming) (EC 4.1.1.-, 4.1.1.96), encoded by cure:CUREO_0468.
- (2S)-2-amino-4-[(3-aminopropyl)amino]butanoate + H+ → Bis(3-aminopropyl)amine + CO2 in the cytosol. carboxynorspermidine carboxy-lyase (norspermidine-forming) (EC 4.1.1.-, 4.1.1.96), encoded by cure:CUREO_0468.

Subsystem: Arginine and proline metabolism